Secondary transporters in an organism or community that the file does not name
Subsystem of SRR9220350.asm1 (Gibbons-Lab/2021_microbiome_course_data), a genome-scale metabolic model of an organism or community that the file does not name. It holds 7 reactions and 10 genes.
The model file names no subsystems; reactions are grouped by the subsystem or pathway that their identifiers have in BiGG, VMH, KEGG or MetaCyc, so a group may be only a fragment of its pathway.

- Calcium [cytosol] + Sodium [extracellular space] <=> Calcium [extracellular space] + Sodium [cytosol]. CAt6, encoded by k141_53_21.
- 2-Dehydro-3-deoxy-D-gluconate [extracellular space] + H+ [extracellular space] => 2-Dehydro-3-deoxy-D-gluconate [cytosol] + H+ [cytosol]. 2-dehydro-3-deoxy-D-gluconate transport via proton symport, reversible, encoded by k141_147_58.
- H+ [extracellular space] + Sodium [extracellular space] => H+ [cytosol] + Sodium [cytosol]. NAt6, encoded by k141_13_71 or k141_95_9.
- H+ [extracellular space] + D-Sorbitol [extracellular space] => H+ [cytosol] + D-Sorbitol [cytosol]. D sorbitol transport in via proton symport, encoded by k141_202_63.
- Uracil [extracellular space] + Xanthine [extracellular space] => Uracil [cytosol] + Xanthine [cytosol]. XANt3, encoded by k141_202_119.
- L-Aspartate [extracellular space] + Sodium [extracellular space] => L-Aspartate [cytosol] + Sodium [cytosol]. Major Facilitator(MFS) TCDB:2.A.18.6.3, encoded by k141_130_58 or k141_168_71 or k141_202_59.
- Sodium [extracellular space] + Phosphate [extracellular space] => Sodium [cytosol] + Phosphate [cytosol]. Major Facilitator(MFS) TCDB:2.A.1.14.6, encoded by k141_168_10.